Reactions with no subsystem in an organism or community that the file does not name (part 1 of 2)
Subsystem of Aspergillus_nidulans.ASM1142v1-M--35.009554676422326 (zoey-rw/soil_microbe_GEMs), a genome-scale metabolic model of an organism or community that the file does not name. It holds 312 reactions and 112 genes.

1. (1.14.13.-) (UF00370_M)
   2-hexaprenyl-6-methoxyphenol + dioxygen → 2-Hexaprenyl-6-methoxy-1,4-benzoquinone + water  (mitochondrion)

2. Carbon-monoxide:oxygen oxidoreductase (1.2.2.4) (UF00541_C)
   carbon monoxide + water + dioxygen → carbon dioxide + hydrogen peroxide  (cytosol)

3. acyl-[acyl-carrier protein]:NADP+ oxidoreductase (1.3.1.10) (UF00558_C)
   (2E)-glutarate-methylester-[acp] + NADPH(4-) + H+ → glutarate-methylester-[acp] + NADP(3-)  (cytosol)

4. beta-ketoacyl-[acyl-carrier-protein] synthase I (2.3.1.41) (UF01030_C), EC 2.3.1.85, 2.3.1.86, 2.3.1.179, 2.3.1.-
   glutarate-methylester-[acp] + malonyl-[acp] → 3-ketopimelate-methylester-[acp] + holo-[acp] + carbon dioxide  (cytosol)
   Genes: CBF87554 or CBF73431

5. acyl-[acyl-carrier protein]:NADP+ oxidoreductase (1.3.1.10) (UF00559_C)
   (2E)-pimelate-methylester-[acp] + NADPH(4-) + H+ → pimelate-methylester-[acp] + NADP(3-)  (cytosol)

6. enoyl-[acyl-carrier-protein] reductase (NADPH) (1.3.1.10|1.3.1.39|1.3.1.104) (UF00570_C)
   NADPH(4-) + (2E)-hexadecenoyl-[acp] → H+ + NADP(3-) + palmitoyl-[acp]  (cytosol)

7. beta-ketoacyl synthetase (2.3.1.41) (UF01023_C), EC 2.3.1.85, 2.3.1.86, 2.3.1.179, 2.3.1.-
   palmitoyl-[acp] + malonyl-[acp] → 3-oxo-stearoyl-[acp] + holo-[acp] + carbon dioxide + H+  (cytosol)
   Genes: CBF87554 or CBF73431

8. enoyl-[acyl-carrier-protein] reductase (NADPH) (1.3.1.10|1.3.1.39|1.3.1.104) (UF00571_C)
   NADPH(4-) + (2E)-octadecenoyl-[acp] → H+ + NADP(3-) + stearoyl-[acp]  (cytosol)

9. enoyl-[acyl-carrier-protein] reductase (NADPH) (1.3.1.10|1.3.1.39|1.3.1.104) (UF00572_C)
   NADPH(4-) + (2E)-tetradecenoyl-[acp] → H+ + NADP(3-) + tetradecanoyl-[acp]  (cytosol)

10. (2.1.2.-) (UF00847_C)
   ATP(4-) + formate + N(1)-(5-phospho-D-ribosyl)glycinamide(1-) → ADP(3-) + N(2)-formyl-N(1)-(5-phospho-D-ribosyl)glycinamide(2-) + H+ + hydrogenphosphate  (cytosol)

11. ADP:thymidine 5'-phosphotransferase (2.7.1.118) (UF01291_C)
   ADP(3-) + thymidine → AMP(2-) + dTMP(2-) + H+  (cytosol)

12. AMP:thymidine 5'-phosphotransferase (2.7.1.114) (UF01290_C)
   AMP(2-) + thymidine ⇌ adenosine + dTMP(2-)  (cytosol)

13. purine-nucleoside phosphorylase (2.4.2.1) (UF01115_C)
   adenosine + hydrogenphosphate ⇌ adenine + alpha-D-ribose 1-phosphate(2-)  (cytosol)
   Genes: CBF70839

14. Uridine triphosphate:AMP phosphotransferase  (2.7.4.10) (UF01409_C)
   AMP(2-) + UTP(4-) → ADP(3-) + UDP(3-)  (cytosol)
   Genes: CBF89864

15. beta-ketoacyl-[acyl-carrier-protein] synthase I (2.3.1.41) (UF01029_C), EC 2.3.1.85, 2.3.1.86, 2.3.1.179, 2.3.1.-
   malonate-methylester-[acp] + malonyl-[acp] → holo-[acp] + 3-ketoglutarate-methylester-[acp]  (cytosol)
   Genes: CBF87554 or CBF73431

16. mannosyl transferase (2.4.1.-) (UF01078_C)
   dolichyl D-mannosyl phosphate + H+ → dolichyl phosphate + (1->4)-beta-D-mannan  (cytosol)

17. artificial (UF02409_C)
   6.1736 (1->4)-beta-D-mannan → mannan 1 g  (cytosol)

18. BIOMASS - artificial (BIOMASS)
   0.253 (1->3)-beta-D-glucan 1 g [cytosol] + 0.048 ash 1 g [cytosol] + 60 ATP(4-) [cytosol] + 0.01 chitin 1 g [cytosol] + 0.005 DNA 1 g [cytosol] + 0.1 glycogen 1 g [cytosol] + 60 water [cytosol] + 0.07 mannan 1 g [cytosol] + 0.04 phospholipid 1 g [cytosol] + 0.4 protein [cytosol] + 0.058 RNA 1 g [cytosol] + 0.001 sterol [endoplasmic reticulum] + 0.015 Trehalose 1 g [cytosol] + 0.0001 ferricytochrome c [cytosol] + 0.0001 ferrocytochrome c [cytosol] + 0.0001 retinoate [cytosol] + 0.0001 thiamine(+) triphosphate(4-) [cytosol] + 0.0001 riboflavin(1-) [cytosol] + 0.0001 biotinate [cytosol] + 0.0001 ubiquinone-6 [mitochondrion] + 0.0001 coenzyme A(4-) [cytosol] + 0.0001 (6S)-5,6,7,8-tetrahydrofolate [cytosol] → 60 ADP(3-) [cytosol] + biomass 1 gDCW [cytosol] + 60 H+ [cytosol] + 60 hydrogenphosphate [cytosol]

19. (2.4.1.11) (UF01093_C)
   water + UDP-D-glucose(2-) → Glycogen C6H10O5 + H+ + UDP(3-)  (cytosol)
   Genes: CBF73699

20. artificial (UF02408_C)
   5.5507 Glycogen C6H10O5 → glycogen 1 g  (cytosol)

21. (2.4.2.-|4.1.3.-) (UF01113_C)
   L-glutamine zwitterion + 5-[(5-phospho-1-deoxy-D-ribulos-1-ylimino)methylamino]-1-(5-phospho-beta-D-ribosyl)imidazole-4-carboxamide(4-) → 5-amino-1-(5-phospho-D-ribosyl)imidazole-4-carboxamide(2-) + D-erythro-1-(imidazol-4-yl)glycerol 3-phosphate(2-) + L-glutamate + H+  (cytosol)

22. N2-Acetyl-L-ornithine:L-glutamate N-acetyltransferase (2.3.1.35) (UF00991_c)
   N(2)-acetyl-L-ornithine zwitterion + L-glutamate → N-acetyl-L-glutamate(2-) + L-ornithinium(1+)  (cytosol)
   Genes: CBF79975

23. ATP:N-acetyl-L-glutamate 5-phosphotransferase (2.7.2.8) (UF01407_c)
   N-acetyl-L-glutamate(2-) + ATP(4-) → N-acetyl-L-glutamyl 5-phosphate + ADP(3-)  (cytosol)
   Genes: CBF78061

24. N-acetyl-L-glutamate-5-semialdehyde:NADP+ 5-oxidoreductase (phosphrylating) (1.2.1.38) (UF00501_c)
   N-acetyl-L-glutamyl 5-phosphate + 2 H+ + NADPH(4-) → N-acetyl-L-glutamate 5-semialdehyde + NADP(3-) + hydrogenphosphate  (cytosol)
   Genes: CBF78061

25. N2-Acetyl-L-ornithine:2-oxoglutarate aminotransferase (2.6.1.11) (UF01200_c)
   N-acetyl-L-glutamate 5-semialdehyde + L-glutamate → N(2)-acetyl-L-ornithine zwitterion + 2-oxoglutarate + H+  (cytosol)
   Genes: CBF88044

26. (R)-2-hydroxyglutarate:NAD+ 2-oxidireductase (1.1.1.399) (UF00242_C)
   (R)-2-hydroxyglutarate + NAD(1-) ⇌ 2-oxoglutarate + H+ + NADH(2-)  (cytosol)
   Genes: CBF77844

27. For malate/oxaloacetate (1.1.99.40) (UF00307_C)
   2-oxoglutarate + (S)-malate ⇌ (R)-2-hydroxyglutarate + oxaloacetate(2-)  (cytosol)
   Genes: CBF73745 or CBF73743

28. (R)-2-hydroxyglutarate:pyruvate oxidoreductase [(R)-lactate-forming] (1.1.99.40) (UF00309_C)
   2-oxoglutarate + (R)-lactate ⇌ (R)-2-hydroxyglutarate + pyruvate  (cytosol)
   Genes: CBF73745 or CBF73743

29. D-Methionine:pyruvate aminotransferase (UF01220_C), EC 2.6.1.41
   L-methionine zwitterion + pyruvate → 4-methylthio-2-oxobutanoate + L-alanine zwitterion  (cytosol)

30. L-Methionine:glyoxylate aminotransferase (2.6.1.73) (UF01240_C)
   glyoxylate + L-methionine zwitterion ⇌ 4-methylthio-2-oxobutanoate + glycine zwitterion  (cytosol)

31. Glycine:oxaloacetate aminotransferase (2.6.1.35) (UF01215_C)
   glycine zwitterion + oxaloacetate(2-) ⇌ L-aspartate + glyoxylate  (cytosol)

32. L-Aspartate:phenylpyruvate aminotransferase (2.6.1.70) (UF01238_C)
   L-aspartate + keto-phenylpyruvate ⇌ oxaloacetate(2-) + L-phenylalanine zwitterion  (cytosol)

33. 4-aminobutanoate:glyoxylate aminotransferase (2.6.1.96) (UF01246_C)
   4-aminobutanoate + glyoxylate + H+ ⇌ glycine zwitterion + succinicate semialdehyde(1-)  (cytosol)

34. (R)-Lactate:NAD+ oxidoreductase (1.1.1.28) (UF00106_c)
   H+ + NADH(2-) + pyruvate → (R)-lactate + NAD(1-)  (cytosol)
   Genes: CBF89103

35. L-histidinol:NAD+ oxidoreductase (1.1.1.23) (UF00087_C)
   water + L-histidinol(1+) + 2 NAD(1-) → 3 H+ + L-histidine zwitterion + 2 NADH(2-)  (cytosol)
   Genes: CBF88763

36. (1.1.1.265) (UF00100_C)
   isoamylol + NAD(1-) ⇌ 2-Methylbutanal + H+ + NADH(2-)  (cytosol)

37. (2R)-2.3-dihydroxy-3-methylbutanoate:NAD+ oxidoreductase (isomerizing) (1.1.1.382) (UF00240_c)
   (R)-2,3-dihydroxy-3-methylbutanoate + NAD(1-) ⇌ (S)-2-acetolactate + NADH(2-)  (cytosol)

38. dihydrofolate:NAD+ oxidoreductase (1.5.1.3) (UF00767_c)
   dihydrofolate(2-) + NAD(1-) ⇌ folate(2-) + H+ + NADH(2-)  (cytosol)
   Genes: CBF76040

39. pyruvate:2-oxobutanoate acetaldehydetransferase (decarboxylating) (2.2.1.6) (UF00866_c)
   2-oxobutanoate + H+ + pyruvate → (S)-2-acetyl-2-hydroxybutanoate + carbon dioxide  (cytosol)
   Genes: CBF76400

40. (1.1.1.86) (UF00271_c)
   (S)-2-acetyl-2-hydroxybutanoate + H+ + NADPH(4-) → (2R,3R)-2,3-dihydroxy-3-methylpentanoate + NADP(3-)  (cytosol)
   Genes: CBF87030

41. (R)-2.3-Dihydroxy-3-methylpentanoate hydro-lyase (4.2.1.9) (UF02116_c)
   (2R,3R)-2,3-dihydroxy-3-methylpentanoate → (S)-3-methyl-2-oxopentanoate + water  (cytosol)
   Genes: CBF78550

42. L-Leucine:2-oxoglutarate aminotransferase (2.6.1.6|2.6.1.42|2.6.1.67) (UF01231_c)
   4-methyl-2-oxopentanoate + L-glutamate ⇌ 2-oxoglutarate + L-leucine zwitterion  (cytosol)
   Genes: CBF89589 or CBF77764 or CBF70486 or CBF73440

43. L-Valine:2-oxoglutarate aminotransferase (2.6.1.6|2.6.1.42) (UF01230_c)
   3-methyl-2-oxobutanoate + L-glutamate → 2-oxoglutarate + L-valine zwitterion  (cytosol)
   Genes: CBF89589 or CBF77764 or CBF70486 or CBF73440

44. geranylgeranyl-diphosphate:geranylgeranyl-diphosphate geranylgeranyltransferase (15-cis-phytoene forming) (2.5.1.32) (UF01160_C)
   2 geranylgeranyl diphosphate(3-) → 15-cis-phytoene + 2 diphosphate(3-)  (cytosol)

45. diphosphate:L-serine O-phosphotransferase (2.7.1.80) (UF01396_C)
   diphosphate(3-) + L-serine zwitterion ⇌ H+ + hydrogenphosphate + O-phosphonato-L-serine  (cytosol)

46. 3-Hydroxy-L-kynurenine:2-oxoglutarate aminotransferase (2.6.1.7) (?) (UF01235_C)
   2-oxoadipate(2-) + 3-hydroxy-L-kynurenine ⇌ 4-(2-amino-3-hydroxyphenyl)-2,4-dioxobutanoate + L-2-aminoadipate(1-)  (cytosol)
   Genes: CBF81543

47. (S)-2-amino-6-oxohexanoate:NADP+ oxidoreductase (ATP-forming) (1.2.1.95) (UF00540_C)
   L-2-aminoadipate(1-) + ATP(4-) + H+ + NADPH(4-) → L-2-aminoadipate 6-semialdehyde + AMP(2-) + NADP(3-) + diphosphate(3-)  (cytosol)
   Genes: CBF81555

48. dATP:D-glucose 6-phosphotransferase (2.7.1.1) (UF01265_C)
   dATP(4-) + alpha-D-glucose → dADP(3-) + alpha-D-glucose 6-phosphate(2-) + H+  (cytosol)
   Genes: CBF74382

49. sn-Glycerol-3-phosphate:D-glucose 6-phosphotransferase (2.7.1.142) (UF01296_C)
   alpha-D-glucose + sn-glycerol 3-phosphate(2-) ⇌ alpha-D-glucose 6-phosphate(2-) + glycerol  (cytosol)

50. nucleoside-phosphate kinase (2.7.4.4) (UF01433_C)
   dATP(4-) + GMP(2-) → dADP(3-) + GDP(3-)  (cytosol)

51. nucleoside-phosphate kinase (2.7.4.4) (UF01438_C)
   CTP(4-) + UMP(2-) → CDP(3-) + UDP(3-)  (cytosol)

52. nucleoside-phosphate kinase (2.7.4.4) (UF01445_C)
   CMP(2-) + dGTP(4-) ⇌ CDP(3-) + dGDP(3-)  (cytosol)

53. (2.7.8.-) (UF01483_M)
   CDP-diacylglycerol(2-) + phosphatidylglycerol(1-) → cardiolipin(2-) + CMP(2-) + H+  (mitochondrion)

54. artificial (UF02423_M)
   cardiolipin(2-) + 2 H+ → 1.3746 cardiolipin 1 g (monounsaturated)  (mitochondrion)

55. nucleoside-phosphate kinase (2.7.4.4) (UF01445_m)
   CMP(2-) + dGTP(4-) ⇌ CDP(3-) + dGDP(3-)  (mitochondrion)

56. ATP:CDP phosphotransferase (2.7.4.6) (UF01451_m)
   ATP(4-) + CDP(3-) ⇌ ADP(3-) + CTP(4-)  (mitochondrion)
   Genes: CBF74127

57. (7.2.2.19|7.1.2.2|7.1.2.1) (UF02393_M), EC 3.6.3.14
   ADP(3-) + 3 H+ + hydrogenphosphate → ATP(4-) + water + 2 H+  (mitochondrion)
   Genes: CBF86592

58. (2.1.2.-) (UF00847_m)
   N(1)-(5-phospho-D-ribosyl)glycinamide(1-) + ATP(4-) + formate → N(2)-formyl-N(1)-(5-phospho-D-ribosyl)glycinamide(2-) + ADP(3-) + H+ + hydrogenphosphate  (mitochondrion)

59. ATP:adenosine 5'-phosphotransferase (2.7.1.20|2.7.1.74) (UF01315_m)
   adenosine + ATP(4-) ⇌ ADP(3-) + AMP(2-) + H+  (mitochondrion)
   Genes: CBF86509

60. ATP:3-phospho-D-glycerate 1-phosphotransferase (2.7.2.3) (UF01405_m)
   3-phosphonato-D-glyceroyl phosphate(4-) + ADP(3-) ⇌ 3-phosphonato-D-glycerate(3-) + ATP(4-)  (mitochondrion)
   Genes: CBF87861

61. D-phosphoglycerate 2.3-phosphomutase (5.4.2.11|5.4.2.12) (UF02225_m)
   3-phosphonato-D-glycerate(3-) ⇌ 2-phosphonato-D-glycerate(3-)  (mitochondrion)
   Genes: CBF83484

62. ATP:L-methionine S-adenosyltransferase (2.5.1.6) (UF01170_m)
   ATP(4-) + water + L-methionine zwitterion → S-adenosyl-L-methionine zwitterion + hydrogenphosphate + diphosphate(3-)  (mitochondrion)
   Genes: CBF87906

63. diphosphate:L-serine O-phosphotransferase (2.7.1.80) (UF01396_m)
   diphosphate(3-) + L-serine zwitterion ⇌ H+ + hydrogenphosphate + O-phosphonato-L-serine  (mitochondrion)

64. O-phospho-L-serine phosphohydrolase (3.1.3.3) (UF01633_m)
   water + O-phosphonato-L-serine → hydrogenphosphate + L-serine zwitterion  (mitochondrion)
   Genes: CBF76820

65. acetyl-CoA:L-serine O-acetyltransferase (2.3.1.30) (UF00988_m)
   acetyl-CoA(4-) + L-serine zwitterion → O-acetyl-L-serine zwitterion + coenzyme A(4-)  (mitochondrion)

66. O3-acetyl-L-serine:hydrogen-sulfide 2-amino-2-carboxyethyltransferase O3-acetyl-L-serine acetate-lyase (adding hydrogen sulfide) (2.5.1.47|2.5.1.65) (UF01163_m)
   O-acetyl-L-serine zwitterion + hydrogen sulfide → acetate + L-cysteine zwitterion + H+  (mitochondrion)
   Genes: CBF74263 or CBF85019

67. acetyl-CoA:oxalate CoA-transferase (2.8.3.19) (UF01503_m)
   acetyl-CoA(4-) + oxalate(2-) ⇌ acetate + oxalyl-CoA(5-)  (mitochondrion)

68. butanoyl-CoA:acetate CoA-transferase (2.8.3.8) (UF01506_m)
   acetyl-CoA(4-) + butyrate ⇌ acetate + butyryl-CoA(4-)  (mitochondrion)

69. acetoacetyl-CoA:acetate CoA-transferase (2.8.3.8) (UF01508_m)
   acetoacetate + acetyl-CoA(4-) ⇌ acetoacetyl-CoA(4-) + acetate  (mitochondrion)

70. acetyl-CoA:acetoacetyl-CoA C-acetyltransferase (thioester-hydrolysing. carboxymethyl-forming) (2.3.3.10) (UF01063_m)
   acetoacetyl-CoA(4-) + acetyl-CoA(4-) + water → coenzyme A(4-) + H+ + (S)-3-hydroxy-3-methylglutaryl-CoA  (mitochondrion)
   Genes: CBF76472

71. (R)-Mevalonate:NADP+ oxidoreductase (CoA acylating) (1.1.1.34) (UF00130_m)
   2 H+ + (S)-3-hydroxy-3-methylglutaryl-CoA + 2 NADPH(4-) → (R)-mevalonate + coenzyme A(4-) + 2 NADP(3-)  (mitochondrion)
   Genes: CBF75320

72. Acetyl-CoA:carnitine O-acetyltransferase (2.3.1.7) (UF01044_M)
   acetyl-CoA(4-) + L-carnitine ⇌ O-acetyl-L-carnitine + coenzyme A(4-)  (mitochondrion)
   Genes: CBF88236

73. (2.3.1.7) (UF02876_M)
   coenzyme A(4-) + O-propanoylcarnitine ⇌ L-carnitine + propionyl-CoA(4-)  (mitochondrion)
   Genes: CBF88236

74. propanoyl-CoA:formate C-propanoyltransferase (2.3.1.54) (UF01038_m)
   2-oxobutanoate + coenzyme A(4-) ⇌ formate + propionyl-CoA(4-)  (mitochondrion)

75. 3-oxopropanoate:NADP+ oxidoreductase (CoA-malonylating) (1.2.1.75) (UF00532_m)
   coenzyme A(4-) + malonate semialdehyde + NAD(1-) ⇌ 2 H+ + malonyl-CoA(5-) + NADH(2-)  (mitochondrion)

76. (1.14.13.-) (UF00351_M)
   2-hexaprenyl-6-methoxy-3-methyl-1,4-benzoquinone + H+ + NADH(2-) + dioxygen → 2-hexaprenyl-5-hydroxy-6-methoxy-3-methyl-1,4-benzoquinone + water + NAD(1-)  (mitochondrion)

77. D-Ribitol-5-phosphate:NAD+ 2-oxidoreductase (1.1.1.137) (UF00055_m)
   D-ribulose 5-phosphate + H+ + NADH(2-) ⇌ D-ribitol 5-phosphate + NAD(1-)  (mitochondrion)

78. (S)-Lactate:NAD+ oxidoreductase (1.1.1.27) (UF00103_m)
   (S)-lactate + NAD(1-) ⇌ H+ + NADH(2-) + pyruvate  (mitochondrion)
   Genes: CBF70728

79. Complex I (7.1.1.2) (UF02391_M)
   5 H+ + NADH(2-) + ubiquinone-6 → 4 H+ + NAD(1-) + ubiquinol-6  (mitochondrion)

80. D-Glycerate:NAD+ 2-oxidoreductase (1.1.1.29) (UF00116_m)
   D-glycerate + NAD(1-) ⇌ 3-hydroxypyruvate + H+ + NADH(2-)  (mitochondrion)
   Genes: CBF88958 or CBF78863

81. L-Serine:pyruvate aminotransferase (2.6.1.51) (UF01226_m)
   pyruvate + L-serine zwitterion ⇌ L-alanine zwitterion + 3-hydroxypyruvate  (mitochondrion)
   Genes: CBF87681

82. L-Alanine:3-oxopropanoate aminotransferase (2.6.1.18) (UF01205_m)
   L-alanine zwitterion + (S)-methylmalonate semialdehyde ⇌ (S)-3-aminoisobutyric acid zwitterion + pyruvate  (mitochondrion)

83. (R)-2-hydroxyglutarate:pyruvate oxidoreductase [(R)-lactate-forming] (1.1.99.40) (UF00309_M)
   2-oxoglutarate + (R)-lactate ⇌ (R)-2-hydroxyglutarate + pyruvate  (mitochondrion)
   Genes: CBF73745 or CBF73743

84. For malate/oxaloacetate (1.1.99.40) (UF00307_M)
   2-oxoglutarate + (S)-malate ⇌ (R)-2-hydroxyglutarate + oxaloacetate(2-)  (mitochondrion)
   Genes: CBF73745 or CBF73743

85. (R)-2-hydroxyglutarate:NAD+ 2-oxidireductase (1.1.1.399) (UF00242_m)
   (R)-2-hydroxyglutarate + NAD(1-) ⇌ 2-oxoglutarate + H+ + NADH(2-)  (mitochondrion)
   Genes: CBF77844

86. L-glutamate:NADP+ oxidoreductase (deaminating) (1.4.1.3|1.4.1.4|1.4.1.13) (UF00736_m)
   2-oxoglutarate + H+ + NADPH(4-) + ammonium → L-glutamate + water + NADP(3-)  (mitochondrion)
   Genes: CBF80924

87. L-Phenylalanine:2-oxoglutarate aminotransferase (2.6.1.1|2.6.1.5|2.6.1.9|2.6.1.57) (UF01198_m)
   L-glutamate + keto-phenylpyruvate ⇌ 2-oxoglutarate + L-phenylalanine zwitterion  (mitochondrion)
   Genes: CBF85970 or CBF70290 or CBF78189

88. L-tyrosine:2-oxoglutarate aminotransferase (2.6.1.1|2.6.1.5|2.6.1.9|2.6.1.57) (UF01199_m)
   3-(4-hydroxyphenyl)pyruvate + L-glutamate ⇌ 2-oxoglutarate + L-tyrosine zwitterion  (mitochondrion)
   Genes: CBF85970 or CBF70290 or CBF78189

89. L-Lysine:2-oxoglutarate 6-aminotransferase (2.6.1.36) (UF01216_m)
   2-oxoglutarate + L-lysinium ⇌ L-2-aminoadipate 6-semialdehyde + L-glutamate  (mitochondrion)

90. L-Lysine:pyruvate aminotransferase (2.6.1.71) (UF01239_m)
   L-lysinium + pyruvate ⇌ L-2-aminoadipate 6-semialdehyde + L-alanine zwitterion  (mitochondrion)

91. L-Alanine:3-oxopropanoate aminotransferase (UF01206_m)
   L-alanine zwitterion + malonate semialdehyde ⇌ beta-alanine zwitterion + pyruvate + H+  (mitochondrion)

92. (R)-pantoate:beta-alanine ligase (ADP-forming) (6.3.2.44) (UF02366_m)
   beta-alanine zwitterion + ATP(4-) + (R)-pantoate → ADP(3-) + H+ + hydrogenphosphate + (R)-pantothenate  (mitochondrion)

93. ATP:dGDP phosphotransferase (2.7.4.6) (UF01453_m)
   ATP(4-) + dGDP(3-) ⇌ ADP(3-) + dGTP(4-)  (mitochondrion)
   Genes: CBF74127

94. ATP:IDP phosphotransferase (2.7.4.6) (UF01457_m)
   ATP(4-) + IDP(3-) ⇌ ADP(3-) + ITP(4-)  (mitochondrion)
   Genes: CBF74127

95. ATP:pantothenate 4'-phosphotransferase (2.7.1.33) (UF01331_m)
   (R)-pantothenate + ATP(4-) → (R)-4'-phosphonatopantothenate(3-) + ADP(3-) + H+  (mitochondrion)
   Genes: CBF76699

96. (R)-4'-phosphopantothenate:L-cysteine ligase (6.3.2.5) (UF02367_m)
   (R)-4'-phosphonatopantothenate(3-) + CTP(4-) + L-cysteine zwitterion → N-[(R)-4-phosphonatopantothenoyl]-L-cysteinate(3-) + CMP(2-) + H+ + diphosphate(3-)  (mitochondrion)

97. N-[(R)-4'-Phosphopantothenoyl]-L-cysteine carboxy-lyase (4.1.1.36) (UF01895_m)
   N-[(R)-4-phosphonatopantothenoyl]-L-cysteinate(3-) + H+ → carbon dioxide + D-pantetheine 4'-phosphate(2-)  (mitochondrion)
   Genes: CBF77802

98. L-tyrosine:pyruvate aminotransferase (2.6.1.58) (UF01228_m)
   3-(4-hydroxyphenyl)pyruvate + L-alanine zwitterion ⇌ pyruvate + L-tyrosine zwitterion  (mitochondrion)

99. L-phenylalanine:pyruvate aminotransferase (2.6.1.58) (UF01229_m)
   L-phenylalanine zwitterion + pyruvate ⇌ L-alanine zwitterion + keto-phenylpyruvate  (mitochondrion)

100. 4-aminobutanoate:pyruvate aminotransferase (2.6.1.96) (UF01247_m)
   L-alanine zwitterion + succinicate semialdehyde(1-) ⇌ 4-aminobutanoate + pyruvate + H+  (mitochondrion)

101. 4-aminobutanoate:glyoxylate aminotransferase (2.6.1.96) (UF01246_m)
   4-aminobutanoate + glyoxylate + H+ ⇌ glycine zwitterion + succinicate semialdehyde(1-)  (mitochondrion)

102. glycine cleavage system (1.4.4.2|1.8.1.4|2.1.2.10) (UF00759_m)
   glycine zwitterion + NAD(1-) + (6S)-5,6,7,8-tetrahydrofolate ⇌ carbon dioxide + (6R)-5,10-methylenetetrahydrofolate(2-) + NADH(2-) + ammonium  (mitochondrion)
   Genes: CBF77193

103. 5.10-methylenetetrahydrofolate:NAD+ oxidoreductase (1.5.1.15) (UF00762_m)
   (6R)-5,10-methylenetetrahydrofolate(2-) + NAD(1-) ⇌ (6R)-5,10-methenyltetrahydrofolate + NADH(2-)  (mitochondrion)
   Genes: CBF85042

104. (2.1.2.2) (UF00854_m)
   N(1)-(5-phospho-D-ribosyl)glycinamide(1-) + water + (6R)-5,10-methenyltetrahydrofolate ⇌ N(2)-formyl-N(1)-(5-phospho-D-ribosyl)glycinamide(2-) + 2 H+ + (6S)-5,6,7,8-tetrahydrofolate  (mitochondrion)
   Genes: CBF70563

105. 5-Methyltetrahydrofolate:L-homocysteine S-methyltransferase (2.1.1.13) (UF00828_m)
   L-methionine zwitterion + (6S)-5,6,7,8-tetrahydrofolate ⇌ 5-methyltetrahydrofolate(2-) + L-homocysteine zwitterion  (mitochondrion)

106. 5-methyltetrahydrofolate:NAD+ oxidoreductase (1.5.1.20) (UF00765_m)
   5-methyltetrahydrofolate(2-) + NAD(1-) ⇌ H+ + (6R)-5,10-methylenetetrahydrofolate(2-) + NADH(2-)  (mitochondrion)
   Genes: CBF74125

107. L-Homoserine:NAD+ oxidoreductase (1.1.1.3) (UF00119_m)
   L-aspartic acid 4-semialdehyde betaine + H+ + NADH(2-) → L-homoserine zwitterion + NAD(1-)  (mitochondrion)
   Genes: CBF83817

108. Acetyl-CoA:L-homoserine O-acetyltransferase (2.3.1.31) (UF00989_m)
   acetyl-CoA(4-) + L-homoserine zwitterion ⇌ O-acetyl-L-homoserine zwitterion + coenzyme A(4-)  (mitochondrion)
   Genes: CBF80811

109. O-acetyl-L-homoserine:hydrogen sulfide S-(3-amino-3-carboxypropyl)transferase (2.5.1.49) (UF01168_m)
   O-acetyl-L-homoserine zwitterion + hydrogen sulfide → acetate + H+ + L-homocysteine zwitterion  (mitochondrion)
   Genes: CBF74263

110. acetate CoA-transferase (2.8.3.8) (UF01510_m)
   acetate + dodecanoyl-CoA ⇌ acetyl-CoA(4-) + dodecanoate  (mitochondrion)

111. acetyl-CoA:putrescine N-acetyltransferase (2.3.1.57) (UF01040_m)
   acetyl-CoA(4-) + putrescine ⇌ N-acetylputrescinium(1+) + coenzyme A(4-) + H+  (mitochondrion)

112. N-Acetylputrescine acetylhydrolase (3.5.1.62) (UF01777_m)
   N-acetylputrescinium(1+) + water ⇌ acetate + putrescine  (mitochondrion)

113. S-Adenosyl-L-homocysteine hydrolase (3.3.1.1) (UF01748_m)
   S-adenosyl-L-homocysteine zwitterion + water + H+ ⇌ adenosine + L-homocysteine zwitterion  (mitochondrion)
   Genes: CBF87833

114. purine-nucleoside phosphorylase (2.4.2.1) (UF01115_m)
   adenosine + hydrogenphosphate ⇌ alpha-D-ribose 1-phosphate(2-) + adenine  (mitochondrion)
   Genes: CBF70839

115. cytidine:orthophosphate D-ribosyltransferase (2.4.2.2) (UF01129_m)
   cytidine + hydrogenphosphate ⇌ cytosine + alpha-D-ribose 1-phosphate(2-)  (mitochondrion)

116. D-Ribose 1.5-phosphomutase (5.4.2.2|5.4.2.7) (UF02227_m)
   alpha-D-ribose 1-phosphate(2-) ⇌ aldehydo-D-ribose 5-phosphate(2-)  (mitochondrion)
   Genes: CBF77191

117. sedoheptulose-7-phosphate:D-glyceraldehyde-3-phosphate glycolaldehyde transferase (2.2.1.1) (UF00863_m)
   aldehydo-D-ribose 5-phosphate(2-) + D-xylulose 5-phosphate ⇌ sedoheptulose 7-phosphate(2-) + D-glyceraldehyde 3-phosphate(2-)  (mitochondrion)
   Genes: CBF88981

118. D-Fructose 6-phosphate:D-glyceraldehyde-3-phosphate glycolaldehyde transferase (2.2.1.1) (UF00864_m)
   D-erythrose 4-phosphate(2-) + D-xylulose 5-phosphate ⇌ beta-D-fructofuranose 6-phosphate(2-) + D-glyceraldehyde 3-phosphate(2-)  (mitochondrion)
   Genes: CBF88981

119. sedoheptulose-7-phosphate:D-glyceraldehyde-3-phosphate glyceronetransferase (2.2.1.2) (UF00865_m)
   D-glyceraldehyde 3-phosphate(2-) + sedoheptulose 7-phosphate(2-) ⇌ D-erythrose 4-phosphate(2-) + beta-D-fructofuranose 6-phosphate(2-)  (mitochondrion)
   Genes: CBF70159

120. D-mannose-6-phosphate aldose-ketose-isomerase (5.3.1.8) (UF02171_m)
   beta-D-fructofuranose 6-phosphate(2-) ⇌ alpha-D-mannose 6-phosphate(2-)  (mitochondrion)
   Genes: CBF89025

121. D-glyceraldehyde-3-phosphate aldose-ketose-isomerase (5.3.1.1) (UF02164_m)
   glycerone phosphate ⇌ D-glyceraldehyde 3-phosphate(2-)  (mitochondrion)
   Genes: CBF70592

122. D-ribose-5-phosphate aldose-ketose-isomerase (5.3.1.6) (UF02170_m)
   D-ribulose 5-phosphate ⇌ aldehydo-D-ribose 5-phosphate(2-)  (mitochondrion)
   Genes: CBF86858

123. L-Proline:NAD+ 5-oxidoreductase (1.5.1.2) (UF00764_m)
   (S)-1-pyrroline-5-carboxylate + 2 H+ + NADH(2-) → NAD(1-) + L-proline zwitterion  (mitochondrion)
   Genes: CBF77694 or CBF70336

124. Glycine:oxaloacetate aminotransferase (2.6.1.35) (UF01215_m)
   glycine zwitterion + oxaloacetate(2-) ⇌ L-aspartate + glyoxylate  (mitochondrion)

125. L-Aspartate:phenylpyruvate aminotransferase (2.6.1.70) (UF01238_m)
   L-aspartate + keto-phenylpyruvate ⇌ oxaloacetate(2-) + L-phenylalanine zwitterion  (mitochondrion)

126. Oxaloacetate acetylhydrolase (3.7.1.1) (UF01864_m)
   water + oxaloacetate(2-) → H+ + acetate + oxalate(2-)  (mitochondrion)

127. Oxalate carboxy-lyase (4.1.1.2) (UF01884_m)
   oxalate(2-) + H+ → carbon dioxide + formate  (mitochondrion)
   Genes: CBF75880

128. ATP:L-aspartate 4-phosphotransferase (2.7.2.4) (UF01406_m)
   L-aspartate + ATP(4-) → 4-phosphonato-L-aspartic acid(2-) + ADP(3-)  (mitochondrion)
   Genes: CBF77861

129. L-Aspartate-4-semialdehyde:NADP+ oxidoreductase (phosphorylating) (1.2.1.11) (UF00469_m)
   4-phosphonato-L-aspartic acid(2-) + H+ + NADPH(4-) → L-aspartic acid 4-semialdehyde betaine + NADP(3-) + hydrogenphosphate  (mitochondrion)
   Genes: CBF76771

130. L-valine:NADP+ oxidoreductase (deaminating) (1.4.1.8) (UF00738_m)
   water + NADP(3-) + L-valine zwitterion → 3-methyl-2-oxobutanoate + H+ + NADPH(4-) + ammonium  (mitochondrion)

131. enoyl-[acyl-carrier-protein] reductase (NADPH) (1.3.1.10|1.3.1.39|1.3.1.104) (UF00568_M)
   NADPH(4-) + (2E)-decenoyl-[acp] → H+ + NADP(3-) + decanoyl-[acp]  (mitochondrion)

132. enoyl-[acyl-carrier-protein] reductase (NADPH) (1.3.1.10|1.3.1.39|1.3.1.104) (UF00569_M)
   NADPH(4-) + (2E)-dodecenoyl-[acp] → H+ + NADP(3-) + dodecanoyl-[acp]  (mitochondrion)

133. enoyl-[acyl-carrier-protein] reductase (NADPH) (1.3.1.10|1.3.1.39|1.3.1.104) (UF00574_M)
   NADPH(4-) + (2E)-hexenoyl-[acp] → H+ + hexanoyl-[acp] + NADP(3-)  (mitochondrion)

134. beta-ketoacyl synthetase (2.3.1.41) (UF01028_M), EC 2.3.1.85, 2.3.1.86, 2.3.1.179, 2.3.1.-
   hexanoyl-[acp] + malonyl-[acp] + H+ → 3-oxo-octanoyl-[acp] + holo-[acp] + carbon dioxide  (mitochondrion)
   Genes: CBF87554 or CBF73431

135. enoyl-[acyl-carrier-protein] reductase (NADPH) (1.3.1.10|1.3.1.39|1.3.1.104) (UF00575_M)
   NADPH(4-) + (2E)-octenoyl-[acp] → H+ + NADP(3-) + octanoyl-[acp]  (mitochondrion)

136. beta-ketoacyl synthetase (2.3.1.41) (UF01025_M), EC 2.3.1.85, 2.3.1.86, 2.3.1.179, 2.3.1.-
   octanoyl-[acp] + malonyl-[acp] + H+ → 3-oxo-decanoyl-[acp] + holo-[acp] + carbon dioxide  (mitochondrion)
   Genes: CBF87554 or CBF73431

137. enoyl-[acyl-carrier-protein] reductase (NADPH) (1.3.1.10|1.3.1.39|1.3.1.104) (UF00576_M)
   (2E)-butenoyl-[acp] + NADPH(4-) → butyryl-[acp] + H+ + NADP(3-)  (mitochondrion)

138. (R)-Pantoate:NADP+ 2-oxidoreductase (1.1.1.169) (UF00062_m)
   2-dehydropantoate + H+ + NADPH(4-) → (R)-pantoate + NADP(3-)  (mitochondrion)
   Genes: CBF76854 or CBF86743

139. Glyoxylate:NADP+ oxidoreductase (CoA-oxalylating) (1.2.1.17) (UF00474_m)
   oxalyl-CoA(5-) + NADPH(4-) + H+ → coenzyme A(4-) + glyoxylate + NADP(3-)  (mitochondrion)

140. Glycine:2-oxoglutarate aminotransferase (2.6.1.4) (UF01219_m)
   L-glutamate + glyoxylate ⇌ 2-oxoglutarate + glycine zwitterion  (mitochondrion)

141. L-2-aminoadipate:2-oxoglutarate aminotransferase (2.6.1.39) (UF01218_m)
   2-oxoadipate(2-) + L-glutamate ⇌ L-2-aminoadipate(1-) + 2-oxoglutarate  (mitochondrion)
   Genes: CBF74032

142. 3-Hydroxy-L-kynurenine:2-oxoglutarate aminotransferase (2.6.1.7) (?) (UF01235_m)
   2-oxoadipate(2-) + 3-hydroxy-L-kynurenine ⇌ 4-(2-amino-3-hydroxyphenyl)-2,4-dioxobutanoate + L-2-aminoadipate(1-)  (mitochondrion)
   Genes: CBF81543

143. 3-Hydroxy-L-kynurenine:2-oxoglutarate aminotransferase (2.6.1.7) (UF01236_m)
   2-oxoglutarate + 3-hydroxy-L-kynurenine ⇌ 4-(2-amino-3-hydroxyphenyl)-2,4-dioxobutanoate + L-glutamate  (mitochondrion)
   Genes: CBF81543

144. L-3-amino-isobutanoate:2-oxoglutarate aminotransferase (2.6.1.22) (UF01210_m)
   L-glutamate + (S)-methylmalonate semialdehyde → (S)-3-aminoisobutyric acid zwitterion + 2-oxoglutarate  (mitochondrion)
   Genes: CBF86462

145. ATP:L-glutamate 5-phosphotransferase (2.7.2.11) (UF01404_m)
   ATP(4-) + L-glutamate → ADP(3-) + L-gamma-glutamyl phosphate(2-)  (mitochondrion)
   Genes: CBF70787

146. L-glutamate-5-semialdehyde:NADP+ 5-oxidoreductase (phosphorylating) (1.2.1.41) (UF00505_m)
   L-gamma-glutamyl phosphate(2-) + H+ + NADPH(4-) → L-glutamic 5-semialdehyde zwitterion + NADP(3-) + hydrogenphosphate  (mitochondrion)
   Genes: CBF70825

147. spontaneous reaction (UF02906_m)
   L-glutamic 5-semialdehyde zwitterion ⇌ (S)-1-pyrroline-5-carboxylate + water + H+  (mitochondrion)

148. L-Methionine:glyoxylate aminotransferase (2.6.1.73) (UF01240_m)
   glyoxylate + L-methionine zwitterion ⇌ 4-methylthio-2-oxobutanoate + glycine zwitterion  (mitochondrion)

149. L-Serine:glyoxylate aminotransferase (2.6.1.45) (UF01223_m)
   glyoxylate + L-serine zwitterion → glycine zwitterion + 3-hydroxypyruvate  (mitochondrion)
   Genes: CBF87681

150. L-aspartate ammonia-lyase (fumarate-forming) (4.3.1.1) (UF02127_m)
   L-aspartate → fumarate(2-) + ammonium  (mitochondrion)

151. ATP:(R)-mevalonate 5-phosphotransferase (2.7.1.36) (UF01335_m)
   ATP(4-) + (R)-mevalonate → (R)-5-phosphonatomevalonate(3-) + ADP(3-) + H+  (mitochondrion)
   Genes: CBF75203

152. ATP:(R)-5-phosphomevalonate phosphotransferase (2.7.4.2) (UF01416_m)
   (R)-5-phosphonatomevalonate(3-) + ATP(4-) → (R)-5-diphosphonatomevalonate(4-) + ADP(3-)  (mitochondrion)
   Genes: CBF86584

153. ATP:(R)-5-diphosphomevalonate carboxy-lyase (adding ATP) (4.1.1.33) (UF01893_m)
   (R)-5-diphosphonatomevalonate(4-) + ATP(4-) → ADP(3-) + carbon dioxide + isopentenyl diphosphate + hydrogenphosphate  (mitochondrion)
   Genes: CBF77574